# Pyrimidine metabolism - Agrobacterium vitis VAR03-1
KEGG pathway avf00240
Organism: Agrobacterium vitis VAR03-1 (Prokaryotes > Bacteria > Alphaproteobacteria > Agrobacterium)
The steps and any description are KEGG's general ones. This genome's genes are matched to them by orthology.
Only part of this genome's gene assignments is listed here.
Class: Metabolism > Nucleotide metabolism

[Pyrimidine degradation, uracil => beta-alanine, thymine => 3-aminoisobutanoate (module M00046, complete in this genome)]
Step 1: Uracil <=> 5,6-Dihydrouracil. 5,6-Dihydrouracil + NAD+ <=> Uracil + NADH + H+ (R00977, EC 1.3.1.1). Catalysed by dihydropyrimidine dehydrogenase (NAD+) subunit PreT: gltB2 (RvVAR031_27500); dihydropyrimidine dehydrogenase (NAD+) subunit PreA: RvVAR031_27510.
Step 2: 5,6-Dihydrouracil <=> 3-Ureidopropionate. 5,6-Dihydrouracil + H2O <=> 3-Ureidopropionate (R02269, EC 3.5.2.2). Catalysed by dihydropyrimidinase: dht (RvVAR031_27570).
Step 3: 3-Ureidopropionate => beta-Alanine. 3-Ureidopropionate + H2O <=> beta-Alanine + CO2 + Ammonia (R00905, EC 3.5.1.6). Catalysed by beta-ureidopropionase / N-carbamoyl-L-amino-acid hydrolase: RvVAR031_27550, RvVAR031_pl00010, RvVAR031_pl05010.
Step 4: New starting compound: Thymine <=> (R)-5,6-Dihydrothymine. (R)-5,6-Dihydrothymine + NAD+ <=> Thymine + NADH + H+ (R11026, EC 1.3.1.1). Catalysed by dihydropyrimidine dehydrogenase (NAD+) subunit PreT: gltB2; dihydropyrimidine dehydrogenase (NAD+) subunit PreA: RvVAR031_27510.
Step 5: (R)-5,6-Dihydrothymine <=> (R)-3-Ureidoisobutyrate. (R)-5,6-Dihydrothymine + H2O <=> (R)-3-Ureidoisobutyrate (R03055, EC 3.5.2.2). Catalysed by dihydropyrimidinase: dht.
Step 6: (R)-3-Ureidoisobutyrate => (R)-3-Amino-2-methylpropanoate. (R)-3-Ureidoisobutyrate + H2O <=> (R)-3-Amino-2-methylpropanoate + CO2 + Ammonia (R04666, EC 3.5.1.6). Catalysed by beta-ureidopropionase / N-carbamoyl-L-amino-acid hydrolase: RvVAR031_27550, RvVAR031_pl00010, RvVAR031_pl05010.

[Pyrimidine deoxyribonucleotide biosynthesis, UDP => dTTP (module M00938, complete in this genome)]
Step 1: UDP => dUDP. dUDP + Thioredoxin disulfide + H2O <=> Thioredoxin + UDP (R02018, EC 1.17.4.1). Catalysed by ribonucleoside-diphosphate reductase alpha chain: nrdJ (RvVAR031_22070), nrdE (RvVAR031_pl03080); ribonucleoside-diphosphate reductase beta chain: nrdF (RvVAR031_pl03070).
Step 2: dUDP <=> dUTP. ATP + dUDP <=> ADP + dUTP (R02331, EC 2.7.4.6). Catalysed by nucleoside-diphosphate kinase: ndk (RvVAR031_14940).
Step 3: dUTP => dUMP. dUTP + H2O <=> dUMP + Diphosphate (R02100, EC 3.6.1.23). Catalysed by dUTP diphosphatase: dut (RvVAR031_06690).
Step 4: dUMP => dTMP. dUMP + 5,10-Methylenetetrahydrofolate <=> Dihydrofolate + dTMP (R02101, EC 2.1.1.45). Catalysed by thymidylate synthase: thyA (RvVAR031_23640).
Step 5: dTMP => dTDP. ATP + dTMP <=> ADP + dTDP (R02094, EC 2.7.4.9). Catalysed by dTMP kinase: tmk (RvVAR031_19090).
Step 6: dTDP <=> dTTP. ATP + dTDP <=> ADP + dTTP (R02093, EC 2.7.4.6). Catalysed by nucleoside-diphosphate kinase: ndk.

[Pyrimidine ribonucleotide biosynthesis, UMP => UDP/UTP,CDP/CTP (module M00052, complete in this genome)]
Step 1: UMP <=> UDP. ATP + UMP <=> ADP + UDP (R00158, EC 2.7.4.22). Catalysed by uridylate kinase: pyrH (RvVAR031_21500).
Step 2: UDP <=> UTP. ATP + UDP <=> ADP + UTP (R00156, EC 2.7.4.6). Catalysed by nucleoside-diphosphate kinase: ndk.
Step 3: UTP => CTP. ATP + UTP + Ammonia <=> ADP + Orthophosphate + CTP (R00571, EC 6.3.4.2). Catalysed by CTP synthase: pyrG (RvVAR031_19730). Alternatively: ATP + UTP + L-Glutamine + H2O <=> ADP + Orthophosphate + CTP + L-Glutamate (R00573, EC 6.3.4.2). Catalysed by CTP synthase: pyrG.
Step 4: CTP <=> CDP. ATP + CDP <=> ADP + CTP (R00570, EC 2.7.4.6). Catalysed by nucleoside-diphosphate kinase: ndk.

[Deoxyribonucleotide biosynthesis, ADP/GDP/CDP/UDP => dATP/dGTP/dCTP/dUTP (module M00053, complete in this genome)]
Step 1: ADP => dADP. dADP + Thioredoxin disulfide + H2O <=> Thioredoxin + ADP (R02017, EC 1.17.4.1). Catalysed by ribonucleoside-diphosphate reductase alpha chain: nrdJ, nrdE; ribonucleoside-diphosphate reductase beta chain: nrdF.
Step 2: dADP => dATP. ATP + dADP <=> ADP + dATP (R01137, EC 2.7.4.6). Catalysed by nucleoside-diphosphate kinase: ndk.
Step 3: New starting compound: GDP => dGDP. dGDP + Thioredoxin disulfide + H2O <=> GDP + Thioredoxin (R02019, EC 1.17.4.1). Catalysed by ribonucleoside-diphosphate reductase alpha chain: nrdJ, nrdE; ribonucleoside-diphosphate reductase beta chain: nrdF.
Step 4: dGDP => dGTP. ATP + dGDP <=> ADP + dGTP (R01857, EC 2.7.4.6). Catalysed by nucleoside-diphosphate kinase: ndk.
Step 5: New starting compound: CDP => dCDP. dCDP + Thioredoxin disulfide + H2O <=> Thioredoxin + CDP (R02024, EC 1.17.4.1). Catalysed by ribonucleoside-diphosphate reductase alpha chain: nrdJ, nrdE; ribonucleoside-diphosphate reductase beta chain: nrdF.
Step 6: dCDP <=> dCTP. ATP + dCDP <=> ADP + dCTP (R02326, EC 2.7.4.6). Catalysed by nucleoside-diphosphate kinase: ndk.
Step 7: New starting compound: UDP => dUDP. Reaction R02018 (nrdJ, nrdE, nrdF), as in step 1 of module M00938.
Step 8: dUDP <=> dUTP. Reaction R02331 (ndk), as in step 2 of module M00938.

[De novo pyrimidine biosynthesis, glutamine (+ PRPP) => UMP (module M00051, partly present)]
Step 1: L-Glutamine => Carbamoyl phosphate. 2 ATP + L-Glutamine + HCO3- + H2O <=> 2 ADP + Orthophosphate + L-Glutamate + Carbamoyl phosphate (R00575, EC 6.3.5.5). Catalysed by carbamoyl-phosphate synthase large subunit: carB (RvVAR031_25250); carbamoyl-phosphate synthase small subunit: carA (RvVAR031_25180).
Step 2: Carbamoyl phosphate => N-Carbamoyl-L-aspartate. Carbamoyl phosphate + L-Aspartate <=> Orthophosphate + N-Carbamoyl-L-aspartate (R01397, EC 2.1.3.2). Catalysed by aspartate carbamoyltransferase catalytic subunit: pyrB (RvVAR031_16570).
Step 3: N-Carbamoyl-L-aspartate <=> (S)-Dihydroorotate. (S)-Dihydroorotate + H2O <=> N-Carbamoyl-L-aspartate (R01993, EC 3.5.2.3). Catalysed by dihydroorotase: pyrC_1 (RvVAR031_07900), pyrC_2 (RvVAR031_16560), RvVAR031_38030.
Step 4: (S)-Dihydroorotate <=> Orotate. (S)-Dihydroorotate + Quinone <=> Orotate + Hydroquinone (R01868, EC 1.3.5.2). Catalysed by dihydroorotate dehydrogenase: pyrD (RvVAR031_08370).
Step 5: Orotate + 5-Phospho-alpha-D-ribose 1-diphosphate <=> Orotidine 5'-phosphate. Orotidine 5'-phosphate + Diphosphate <=> Orotate + 5-Phospho-alpha-D-ribose 1-diphosphate (R01870, EC 2.4.2.10). Catalysed by orotate phosphoribosyltransferase: pyrE (RvVAR031_07920), RvVAR031_12340.
Step 6: Orotidine 5'-phosphate => UMP. Orotidine 5'-phosphate <=> UMP + CO2 (R00965, EC 4.1.1.23). Catalysed by orotidine-5'-phosphate decarboxylase: pyrF_1 (RvVAR031_06530), pyrF_2 (RvVAR031_16890).

[Further reactions]
Uracil => (Z)-3-Ureidoacrylate peracid. Uracil + Reduced FMN + Oxygen <=> (Z)-3-Ureidoacrylate peracid + FMN (R09936, EC 1.14.99.46). Catalysed by flavin reductase: RvVAR031_pl01420.
Uracil => UMP. UMP + Diphosphate <=> Uracil + 5-Phospho-alpha-D-ribose 1-diphosphate (R00966, EC 2.4.2.9). Catalysed by uracil phosphoribosyltransferase: upp (RvVAR031_05630).
UMP => Uridine. UMP + H2O <=> Uridine + Orthophosphate (R00963, EC 3.1.3.5). Catalysed by 5'/3'-nucleotidase: surE (RvVAR031_22550); 5'-nucleotidase / UDP-sugar diphosphatase: RvVAR031_30120.
Uracil <=> Pseudouridine 5'-phosphate. Uracil + D-Ribose 5-phosphate <=> Pseudouridine 5'-phosphate + H2O (R01055, EC 4.2.1.70). Catalysed by pseudouridylate synthase: psuG (RvVAR031_21790).
Uridine <=> Uracil. Uridine + Orthophosphate <=> Uracil + alpha-D-Ribose 1-phosphate (R01876, EC 2.4.2.3). Catalysed by uridine phosphorylase: udp (RvVAR031_pl05400).
dUMP => dUDP. ATP + dUMP <=> ADP + dUDP (R02098, EC 2.7.4.9). Catalysed by dTMP kinase: tmk.
dUMP => Deoxyuridine. dUMP + H2O <=> Deoxyuridine + Orthophosphate (R02102, EC 3.1.3.5, 3.1.3.89). Catalysed by 5'/3'-nucleotidase: surE; 5'-nucleotidase: RvVAR031_14240; 5'-nucleotidase / UDP-sugar diphosphatase: RvVAR031_30120.
Deoxyuridine => dUMP. ATP + Deoxyuridine <=> ADP + dUMP (R02099, EC 2.7.1.21). Catalysed by thymidine kinase: tdk (RvVAR031_26420).
Deoxyuridine <=> Uracil. Deoxyuridine + Orthophosphate <=> Uracil + 2-Deoxy-D-ribose 1-phosphate (R02484, EC 2.4.2.3, 2.4.2.4). Catalysed by uridine phosphorylase: udp; thymidine phosphorylase: deoA (RvVAR031_05890).
dTMP => Thymidine. dTMP + H2O <=> Thymidine + Orthophosphate (R01569, EC 3.1.3.5, 3.1.3.89). Catalysed by 5'/3'-nucleotidase: surE; 5'-nucleotidase: RvVAR031_14240; 5'-nucleotidase / UDP-sugar diphosphatase: RvVAR031_30120.
Thymidine => dTMP. ATP + Thymidine <=> ADP + dTMP (R01567, EC 2.7.1.21). Catalysed by thymidine kinase: tdk.
Thymidine <=> Thymine + 2-Deoxy-D-ribose 1-phosphate. Thymidine + Orthophosphate <=> Thymine + 2-Deoxy-D-ribose 1-phosphate (R01570, EC 2.4.2.4). Catalysed by thymidine phosphorylase: deoA.
dTTP => dTMP. dTTP + H2O <=> dTMP + Diphosphate (R11323, EC 3.6.1.9, 3.6.1.-). Catalysed by nucleoside triphosphate diphosphatase: mazG (RvVAR031_18990); nucleoside triphosphate pyrophosphatase: RvVAR031_08770.
UTP => UMP. UTP + H2O <=> UMP + Diphosphate (R00662, EC 3.6.1.9, 3.6.1.-). Catalysed by nucleoside triphosphate diphosphatase: mazG; nucleoside triphosphate pyrophosphatase: RvVAR031_08770.
CTP => CMP. CTP + H2O <=> CMP + Diphosphate (R00515, EC 3.6.1.9, 3.6.1.-). Catalysed by nucleoside triphosphate diphosphatase: mazG; nucleoside triphosphate pyrophosphatase: RvVAR031_08770.
Cytosine => Uracil. Cytosine + H2O <=> Uracil + Ammonia (R00974, EC 3.5.4.1). Catalysed by cytosine/creatinine deaminase: RvVAR031_18710, RvVAR031_28410, RvVAR031_39830, RvVAR031_40930.
CMP => Cytidine. CMP + H2O <=> Cytidine + Orthophosphate (R00511, EC 3.1.3.5). Catalysed by 5'/3'-nucleotidase: surE; 5'-nucleotidase / UDP-sugar diphosphatase: RvVAR031_30120.
CMP <=> CDP. ATP + CMP <=> ADP + CDP (R00512, EC 2.7.4.25). Catalysed by CMP/dCMP kinase: cmk (RvVAR031_05320).
dCMP => Deoxycytidine. dCMP + H2O <=> Deoxycytidine + Orthophosphate (R01664, EC 3.1.3.5, 3.1.3.89). Catalysed by 5'/3'-nucleotidase: surE; 5'-nucleotidase: RvVAR031_14240; 5'-nucleotidase / UDP-sugar diphosphatase: RvVAR031_30120.
dCMP <=> dCDP. ATP + dCMP <=> ADP + dCDP (R01665, EC 2.7.4.25). Catalysed by CMP/dCMP kinase: cmk.
2'-Deoxy-5-hydroxymethylcytidine-5'-diphosphate => 2'-Deoxy-5-hydroxymethylcytidine-5'-triphosphate. 2'-Deoxy-5-hydroxymethylcytidine-5'-diphosphate + ATP <=> 2'-Deoxy-5-hydroxymethylcytidine-5'-triphosphate + ADP (R00139, EC 2.7.4.6). Catalysed by nucleoside-diphosphate kinase: ndk.
Deoxycytidine => Deoxyuridine. Deoxycytidine + H2O <=> Deoxyuridine + Ammonia (R02485, EC 3.5.4.5). Catalysed by cytidine deaminase: cdd (RvVAR031_05860).
dCTP => dUTP. dCTP + H2O <=> dUTP + Ammonia (R02325, EC 3.5.4.13). Catalysed by dCTP deaminase: RvVAR031_08060.
Cytidine => Uridine. Cytidine + H2O <=> Uridine + Ammonia (R01878, EC 3.5.4.5). Catalysed by cytidine deaminase: cdd.
5-Methylcytosine => Thymine. 5-Methylcytosine + H2O <=> Thymine + Ammonia (R01411, EC 3.5.4.1). Catalysed by cytosine/creatinine deaminase: RvVAR031_18710, RvVAR031_28410, RvVAR031_39830, RvVAR031_40930.
2',3'-Cyclic UMP => 3'-UMP. 2',3'-Cyclic UMP + H2O <=> 3'-UMP (R03538, EC 3.1.4.16). Catalysed by 2',3'-cyclic-nucleotide 2'-phosphodiesterase / 3'-nucleotidase: cpdB (RvVAR031_21220); 2',3'-cyclic-nucleotide 2'-phosphodiesterase: RvVAR031_29730.
3'-UMP => Uridine. 3'-UMP + H2O <=> Uridine + Orthophosphate (R01877, EC 3.1.3.6). Catalysed by 2',3'-cyclic-nucleotide 2'-phosphodiesterase / 3'-nucleotidase: cpdB; 5'/3'-nucleotidase: surE.
2',3'-Cyclic CMP => 3'-CMP. 2',3'-Cyclic CMP + H2O <=> 3'-CMP (R03929, EC 3.1.4.16). Catalysed by 2',3'-cyclic-nucleotide 2'-phosphodiesterase / 3'-nucleotidase: cpdB; 2',3'-cyclic-nucleotide 2'-phosphodiesterase: RvVAR031_29730.
3'-CMP => Cytidine. 3'-CMP + H2O <=> Cytidine + Orthophosphate (R02370, EC 3.1.3.6). Catalysed by 2',3'-cyclic-nucleotide 2'-phosphodiesterase / 3'-nucleotidase: cpdB; 5'/3'-nucleotidase: surE.

[Modules complete in this genome]
Pyrimidine degradation, uracil => beta-alanine, thymine => 3-aminoisobutanoate (M00046)
Pyrimidine ribonucleotide biosynthesis, UMP => UDP/UTP,CDP/CTP (M00052)
Deoxyribonucleotide biosynthesis, ADP/GDP/CDP/UDP => dATP/dGTP/dCTP/dUTP (M00053)
Pyrimidine deoxyribonucleotide biosynthesis, UDP => dTTP (M00938)
